Ubiquinone and other terpenoid-quinone biosynthesis in Bifidobacterium ruminantium
Subsystem of 78346.0 (lanl/friendlyNets), a genome-scale metabolic model of Bifidobacterium ruminantium. It holds 11 reactions and 5 genes.
The model file names no subsystems; reactions are grouped by the subsystem or pathway that their identifiers have in BiGG, VMH, KEGG or MetaCyc, so a group may be only a fragment of its pathway.

1. L-Tyrosine:2-oxoglutarate aminotransferase (rxn00527_c0), EC 2.6.1.1, 2.6.1.5, 2.6.1.57
   2-Oxoglutarate + L-Tyrosine ⇌ L-Glutamate + p-hydroxyphenylpyruvate  (cytosol)
   Genes: MBM6747529.1 or MBM6746243.1 or MBM6747529.1 or MBM6746021.1 or MBM6746264.1 or MBM6746630.1 or MBM6747529.1

2. chorismate pyruvate-lyase (4-hydroxybenzoate-forming) (rxn00966_c0), EC 4.1.3.40
   Chorismate → 4-Hydroxybenzoate + Pyruvate  (cytosol)

3. all-trans-octaprenyl-diphosphate:4-hydroxybenzoate 3-octaprenyltransferase (rxn03893_c0), EC 2.5.1.-, 2.5.1.39
   4-Hydroxybenzoate + Farnesylfarnesylgeraniol → 3-Octaprenyl-4-hydroxybenzoate + PPi + H+  (cytosol)

4. Chorismate hydroxymutase (rxn01258_c0), EC 5.4.4.2, 5.4.99.6
   Chorismate → Isochorismate  (cytosol)

5. 2-succinyl-5-enolpyruvyl-6-hydroxy-3-cyclohexene-1-carboxylate synthase (rxn11702_c0), EC 2.2.1.9
   Isochorismate + 2-Oxoglutarate + H+ → CO2 + 2-Succinyl-5-enolpyruvyl-6-hydroxy-3-cyclohexene-1-carboxylate  (cytosol)

6. 2-succinyl-6-hydroxy-2,4-cyclohexadiene-1-carboxylate synthase (rxn11703_c0), EC 4.2.99.20
   2-Succinyl-5-enolpyruvyl-6-hydroxy-3-cyclohexene-1-carboxylate → SHCHC + Pyruvate  (cytosol)

7. (1R,6R)-6-hydroxy-2-succinylcyclohexa-2,4-diene-1-carboxylate hydrolyase (2-succinylbenzoate-forming) (rxn02832_c0), EC 4.2.1.113
   SHCHC → H2O + Succinylbenzoate  (cytosol)

8. O-Succinylbenzoate:CoA ligase (AMP-forming) (rxn02831_c0), EC 6.2.1.26
   Succinylbenzoate + ATP + CoA → PPi + AMP + H+ + Succinylbenzoyl-CoA  (cytosol)

9. rxn03396 (rxn03396_c0), EC 1.14.13.-
   2-Octaprenyl-6-methoxyphenol + NADPH + O2 → H2O + NADP + H+ + 2-Octaprenyl-6-methoxy-1,4-benzoquinone  (cytosol)

10. rxn03397_c0, EC 2.1.1.201
   2-Octaprenyl-6-methoxy-1,4-benzoquinone + S-Adenosyl-L-methionine → 2-Octaprenyl-3-methyl-6-methoxy-1,4-benzoquinone + S-Adenosyl-homocysteine + H+  (cytosol)

11. 2-Octaprenyl-3-methyl-6-methoxy-1,4-benzoquinone ,NADPH2:oxygen oxidoreductase (rxn04139_c0), EC 1.14.13.-
   NADPH + O2 + H+ + 2-Octaprenyl-3-methyl-6-methoxy-1,4-benzoquinone → 2-Octaprenyl-3-methyl-5-hydroxy-6-methoxy-1,4-benzoquinone + H2O + NADP  (cytosol)

Genes: MBM6747529.1, MBM6746243.1, MBM6746021.1, MBM6746264.1, MBM6746630.1